Cardiolipin Biosynthesis CL(a-13:0/i-14:0/a-15:0/19:0) (SMP0388746)

Organism: Homo sapiens
Category: Metabolite Pathway / Metabolic

Description
Cardiolipin (CL) is an important component of the inner mitochondrial membrane where it constitutes about 20% of the total lipid composition. It is essential for the optimal function of numerous enzymes that are involved in mitochondrial energy metabolism (Wikipedia). Cardiolipin biosynthesis occurs mainly in the mitochondria, but there also exists an alternative synthesis route for CDP-diacylglycerol that takes place in the endoplasmic reticulum. This second route may supplement this pathway. All membrane-localized enzymes are coloured dark green in the image. First, dihydroxyacetone phosphate (or glycerone phosphate) from glycolysis is used by the cytosolic enzyme glycerol-3-phosphate dehydrogenase [NAD(+)] to synthesize sn-glycerol 3-phosphate. Second, the mitochondrial outer membrane enzyme glycerol-3-phosphate acyltransferase esterifies an acyl-group to the sn-1 position of sn-glycerol 3-phosphate to form 1-acyl-sn-glycerol 3-phosphate (lysophosphatidic acid or LPA). Third, the enzyme 1-acyl-sn-glycerol-3-phosphate acyltransferase converts LPA into phosphatidic acid (PA or 1,2-diacyl-sn-glycerol 3-phosphate) by esterifying an acyl-group to the sn-2 position of the glycerol backbone. PA is then transferred to the inner mitochondrial membrane to continue cardiolipin synthesis. Fourth, magnesium-dependent phosphatidate cytidylyltransferase catalyzes the conversion of PA into CDP-diacylglycerol. Fifth, CDP-diacylglycerol--glycerol-3-phosphate 3-phosphatidyltransferase synthesizes phosphatidylglycerophosphate (PGP). Sixth, phosphatidylglycerophosphatase and protein-tyrosine phosphatase dephosphorylates PGP to form phosphatidylglycerol (PG). Last, cardiolipin synthase catalyzes the synthesis of cardiolipin by transferring a phosphatidyl group from a second CDP-diacylglycerol to PG. It requires a divalent metal cation cofactor.

Proteins
Glycerol-3-phosphate dehydrogenase [NAD(+)], cytoplasmic (GPD1, P21695); 1-Acyl-sn-glycerol-3-phosphate acyltransferase epsilon (AGPAT5, Q9NUQ2); Phosphatidate cytidylyltransferase 2 (CDS2, O95674); CDP-diacylglycerol--glycerol-3-phosphate 3-phosphatidyltransferase, mitochondrial (PGS1, Q32NB8); Phosphatidylglycerophosphatase and protein-tyrosine phosphatase 1 (PTPMT1, Q8WUK0); Cardiolipin synthase (CRLS1, Q9UJA2); Glycerol-3-phosphate acyltransferase

Genes in the diagram
GPAM

Metabolites
Anteisotridecanoyl-CoA; CDP-DG(a-13:0/i-14:0); Coenzyme A; Cytidine monophosphate; Cytidine triphosphate; Dihydroxyacetone phosphate; Glycerol 3-phosphate; Hydrogen Ion; Isotetradecanoyl-CoA; LysoPA(a-13:0/0:0); NAD; NADH; PA(a-13:0/i-14:0); PG(16:0/16:0); PGP(a-13:0/i-14:0); Phosphate; Pyrophosphate; Water

Reactions among these elements
1. Dihydroxyacetone phosphate + NADH => Glycerol 3-phosphate + NAD; catalyst: Glycerol-3-phosphate dehydrogenase [NAD(+)], cytoplasmic (GPD1)
2. Anteisotridecanoyl-CoA + Glycerol 3-phosphate => Coenzyme A + LysoPA(a-13:0/0:0); catalyst: Glycerol-3-phosphate acyltransferase (GPAM)
3. LysoPA(a-13:0/0:0) + Isotetradecanoyl-CoA => PA(a-13:0/i-14:0) + Coenzyme A; catalyst: 1-Acyl-sn-glycerol-3-phosphate acyltransferase epsilon (AGPAT5)
4. Cytidine triphosphate + PA(a-13:0/i-14:0) => Pyrophosphate + CDP-DG(a-13:0/i-14:0); catalyst: Phosphatidate cytidylyltransferase 2 (CDS2)
5. CDP-DG(a-13:0/i-14:0) + Glycerol 3-phosphate => PGP(a-13:0/i-14:0) + Cytidine monophosphate; catalyst: CDP-diacylglycerol--glycerol-3-phosphate 3-phosphatidyltransferase, mitochondrial (PGS1)

References
PMID 16678169, PMID 21173190, PMID 22409430, PMID 18238778, PMID 16460752, PMID 24549054, PMID 7772607, PMID 14702039, PMID 17974005